Terpenoid backbone biosynthesis - Streptococcus pyogenes M1 476 (serotype M1)
KEGG pathway spym00900
Organism: Streptococcus pyogenes M1 476 (serotype M1) (Prokaryotes > Bacteria > Bacilli > Streptococcus)
Genes are placed on KEGG's reference pathway by orthology. The organism may not use every step.
Only part of this genome's gene assignments is listed here.
Class: Metabolism > Metabolism of terpenoids and polyketides

[C10-C20 isoprenoid biosynthesis, bacteria (module M00364, complete in this genome)]
(1) Dimethylallyl diphosphate + Isopentenyl diphosphate => Geranyl diphosphate. Dimethylallyl diphosphate + Isopentenyl diphosphate <=> Diphosphate + Geranyl diphosphate (R01658, EC 2.5.1.1). Catalysed by geranylgeranyl diphosphate synthase, type II: fps (M1GAS476_1294).
(2) Geranyl diphosphate + Isopentenyl diphosphate => trans,trans-Farnesyl diphosphate. Geranyl diphosphate + Isopentenyl diphosphate <=> Diphosphate + trans,trans-Farnesyl diphosphate (R02003, EC 2.5.1.10). Catalysed by geranylgeranyl diphosphate synthase, type II: fps.
(3) trans,trans-Farnesyl diphosphate + Isopentenyl diphosphate => Geranylgeranyl diphosphate. trans,trans-Farnesyl diphosphate + Isopentenyl diphosphate <=> Diphosphate + Geranylgeranyl diphosphate (R02061, EC 2.5.1.29). Catalysed by geranylgeranyl diphosphate synthase, type II: fps.

[C5 isoprenoid biosynthesis, mevalonate pathway (module M00095, partly present)]
(1) Acetyl-CoA <=> Acetoacetyl-CoA. 2 Acetyl-CoA <=> CoA + Acetoacetyl-CoA (R00238, EC 2.3.1.9). Catalysed by acetyl-CoA C-acetyltransferase: M1GAS476_0489, atoB (M1GAS476_1422).
(2) Acetoacetyl-CoA + Acetyl-CoA => (S)-3-Hydroxy-3-methylglutaryl-CoA. (S)-3-Hydroxy-3-methylglutaryl-CoA + CoA <=> Acetyl-CoA + H2O + Acetoacetyl-CoA (R01978, EC 2.3.3.10). Catalysed by hydroxymethylglutaryl-CoA synthase: mvaS.1 (M1GAS476_0747).
(3) (S)-3-Hydroxy-3-methylglutaryl-CoA => (R)-Mevalonate. Reaction R02082.
(4) (R)-Mevalonate => (R)-5-Phosphomevalonate. ATP + (R)-Mevalonate <=> ADP + (R)-5-Phosphomevalonate (R02245, EC 2.7.1.36). Catalysed by mevalonate kinase: mvaK1 (M1GAS476_0741).
(5) (R)-5-Phosphomevalonate => (R)-5-Diphosphomevalonate. ATP + (R)-5-Phosphomevalonate <=> ADP + (R)-5-Diphosphomevalonate (R03245, EC 2.7.4.2). Catalysed by phosphomevalonate kinase: mvaK2 (M1GAS476_0744).
(6) (R)-5-Diphosphomevalonate => Isopentenyl diphosphate. ATP + (R)-5-Diphosphomevalonate <=> ADP + Orthophosphate + Isopentenyl diphosphate + CO2 (R01121, EC 4.1.1.33). Catalysed by diphosphomevalonate decarboxylase: mvaD (M1GAS476_0742).
(7) Isopentenyl diphosphate <=> Dimethylallyl diphosphate (R01123, EC 5.3.3.2). Catalysed by isopentenyl-diphosphate Delta-isomerase: M1GAS476_0745.

[Further reactions]
  (S)-3-Hydroxy-3-methylglutaryl-CoA <=> (R)-Mevalonate. (R)-Mevalonate + CoA + 2 NAD+ <=> (S)-3-Hydroxy-3-methylglutaryl-CoA + 2 NADH + 2 H+ (R02081, EC 1.1.1.88). Catalysed by hydroxymethylglutaryl-CoA reductase: M1GAS476_0746.
  trans,trans-Farnesyl diphosphate => di-trans,poly-cis-Undecaprenyl diphosphate. trans,trans-Farnesyl diphosphate + 8 Isopentenyl diphosphate <=> di-trans,poly-cis-Undecaprenyl diphosphate + 8 Diphosphate (R06447, EC 2.5.1.31). Catalysed by undecaprenyl diphosphate synthase: uppS (M1GAS476_0259).

[Modules complete in this genome]
  C10-C20 isoprenoid biosynthesis, bacteria (M00364)
